One subsystem of 1359162.3 (emmamglass/PATHGENN), a genome-scale metabolic model of Anaplasma phagocytophilum str. Webster: 8 reactions and 7 genes.
The model file names no subsystems; reactions are grouped by the subsystem or pathway that their identifiers have in BiGG, VMH, KEGG or MetaCyc, so a group may be only a fragment of its pathway.
Identifiers like aph:APH_0646 are KEGG genes, often of other species, which seem to stand in for this genome's matching genes.

1. CoA:apo-[acyl-carrier-protein] pantetheinephosphotransferase, EC 2.7.8.-, 2.7.8.7
   apo-ACP + CoA <-> Adenosine 3-5-bisphosphate + ACP  (cytosol)
   Genes: aph:APH_0646

2. ATP:pantothenate 4'-phosphotransferase, EC 2.7.1.33, 2.7.1.34
   Pantetheine + ATP <-> Phosphopantetheine + ADP + H+  (cytosol)
   Genes: apd:YYY_04675

3. Pantetheine-Phosphate Adenylyltransferase, EC 2.7.7.3
   Phosphopantetheine + ATP -> Dephospho-CoA + PPi  (cytosol)
   Genes: aph:APH_0650 or apy:YYU_03095

4. Dephospho-Coa Kinase, EC 2.7.1.24
   ATP + Dephospho-CoA -> ADP + CoA + H+  (cytosol)
   Genes: aph:APH_0780

5. ATP:pantothenate 4'-phosphotransferase, EC 2.7.1.33
   PAN + ATP <-> ADP + H+ + 4-phosphopantothenate  (cytosol)
   Genes: apd:YYY_04675

6. (R)-4'-Phosphopantothenate:L-Cysteine Ligase, EC 6.3.2.5
   4-phosphopantothenate + CTP + L-Cysteine -> CMP + (R)-4'-Phosphopantothenoyl-L-cysteine + PPi + 2 H+  (cytosol)
   Genes: aph:APH_0246

7. N-[(R)-4'-Phosphopantothenoyl]-L-cysteine carboxy-lyase, EC 4.1.1.36
   (R)-4'-Phosphopantothenoyl-L-cysteine + H+ -> CO2 + Phosphopantetheine  (cytosol)
   Genes: apd:YYY_06075

8. ATP:pantothenate 4'-phosphotransferase, EC 2.7.1.33
   N-Pantothenoylcysteine + ATP <-> ADP + H+ + (R)-4'-Phosphopantothenoyl-L-cysteine  (cytosol)
   Genes: apd:YYY_04675

Subsystem: Pantothenate and CoA biosynthesis